Alternate Carbon Metabolism in an organism or community that the file does not name (part 2 of 2)
Subsystem of Ecoli.tcds.top3.gramNegN.cim8.manual (NoraBeier/cAAMsGEMs_of_SIHUMIx), a genome-scale metabolic model of an organism or community that the file does not name. It holds 203 reactions and 232 genes.
The model file names no subsystems; reactions are grouped by the subsystem or pathway that their identifiers have in BiGG, VMH, KEGG or MetaCyc, so a group may be only a fragment of its pathway.

103. L-ascorbate 6-phosphate lactonase, EC 3.1.1.-
   L-ascorbate-6-phosphate + H2O => 3-keto-L-gulonate-6-phosphate + H+  (cytosol)
   Genes: lcl_U00096_3_prot_AAC77149_2_4100

104. 3-keto-L-gulonate 6-phosphate decarboxylase, EC 4.1.1.85
   3-keto-L-gulonate-6-phosphate + H+ => CO2 + L-Xylulose 5-phosphate  (cytosol)
   Genes: lcl_U00096_3_prot_AAC76605_1_3512 or lcl_U00096_3_prot_AAC77153_1_4104

105. L-xylulose 5-phosphate 3-epimerase, EC 5.-.-.-, 5.1.3.22
   L-Xylulose 5-phosphate => L-Ribulose 5-phosphate  (cytosol)
   Genes: lcl_U00096_3_prot_AAC76606_2_3513 or lcl_U00096_3_prot_AAC77154_1_4105

106. 6-phospho-beta-glucosidase
   6-Phospho-beta-D-glucosyl-(1,4)-D-glucose + H2O => D-Glucose 6-phosphate + D-Glucose  (cytosol)
   Genes: lcl_U00096_3_prot_AAC74804_1_1723 or lcl_U00096_3_prot_AAC75758_1_2669 or lcl_U00096_3_prot_AAC76744_1_3661

107. 3,5-cyclic-nucleotide phosphodiesterase
   Cyclic diguanosine monophosphate + H2O => 5-Phosphoguanylyl(3->5)guanosine + H+  (cytosol)
   Genes: lcl_U00096_3_prot_AAC73418_1_309 or lcl_U00096_3_prot_AAC73920_1_808 or lcl_U00096_3_prot_AAC74367_1_1266 or lcl_U00096_3_prot_AAC74562_2_1472 or lcl_U00096_3_prot_AAC75140_1_2060 or lcl_U00096_3_prot_AAC75280_1_2196 or lcl_U00096_3_prot_AAC75556_1_2475 or lcl_U00096_3_prot_AAC76550_2_3453 or lcl_U00096_3_prot_AAC76554_4_3457

108. Cinnamate dioxygenase, EC 1.14.12.19
   Trans-Cinnamate + H+ + NADH + O2 => Cis-3-(3-carboxyethenyl)-3,5-cyclohexadiene-1,2-diol + NAD+  (cytosol)
   Genes: lcl_U00096_3_prot_AAC75591_1_2511 and lcl_U00096_3_prot_AAC75592_1_2512 and lcl_U00096_3_prot_AAC75593_1_2513 and lcl_U00096_3_prot_AAC75595_1_2515

109. 2,3-dihydroxycinnamate dehydrogenase, EC 1.3.1.87
   Cis-3-(3-carboxyethenyl)-3,5-cyclohexadiene-1,2-diol + NAD+ => 2,3-dihydroxicinnamic acid + H+ + NADH  (cytosol)
   Genes: lcl_U00096_3_prot_AAC75594_1_2514

110. Cytidine hydrolase, EC 3.2.2.3, 3.2.2.8
   Cytidine + H2O => Cytosine + D-Ribose  (cytosol)
   Genes: lcl_U00096_3_prot_AAC73141_1_30 or lcl_U00096_3_prot_AAC73752_1_641 or lcl_U00096_3_prot_AAC75223_1_2138

111. 2,3-diaminopropionate amonnia lyase, EC 4.3.1.15
   2,3-diaminopropionate + H2O => 2 Ammonium + Pyruvate  (cytosol)
   Genes: lcl_U00096_3_prot_AAC75909_1_2814

112. Diacetylchitobiose-6-phosphate hydrolase
   Diacetylchitobiose-6-phosphate + H2O => N-Acetyl-D-glucosamine 6-phosphate + N-Acetyl-D-glucosamine  (cytosol)
   Genes: lcl_U00096_3_prot_AAC74804_1_1723

113. 2,5-diketo-D-gluconate reductase
   2,5-diketo-D-gluconate + H+ + NADPH => 2-Dehydro-L-gulonate + NADP+  (cytosol)
   Genes: lcl_U00096_3_prot_AAC73312_1_204 or lcl_U00096_3_prot_AAC76048_2_2954

114. 2-Dehydro-L-gulonate reductase to gluconate (NADH)
   2-Dehydro-L-gulonate + H+ + NADH => D-Gluconate + NAD+  (cytosol)
   Genes: lcl_U00096_3_prot_AAC76577_2_3480

115. 5-keto-D-gluconate 5-reductase
   D-Gluconate + NAD+ <=> 5-Dehydro-D-gluconate + H+ + NADH  (cytosol)
   Genes: lcl_U00096_3_prot_AAC75881_1_2793 or lcl_U00096_3_prot_AAC77223_1_4170

116. 5-dehydro-D-gluconate reductase, EC 1.1.1.69
   5-Dehydro-D-gluconate + H+ + NADPH => D-Gluconate + NADP+  (cytosol)
   Genes: lcl_U00096_3_prot_AAC77223_1_4170

117. Gluconokinase, EC 2.7.1.12
   ATP + D-Gluconate => 6-Phospho-D-gluconate + ADP + H+  (cytosol)
   Genes: lcl_U00096_3_prot_AAC75818_1_2728 or lcl_U00096_3_prot_AAC76462_2_3362 or lcl_U00096_3_prot_AAC77225_1_4172

118. Phosphogluconate phosphatase
   6-Phospho-D-gluconate + H2O => D-Gluconate + Phosphate  (cytosol)
   Genes: lcl_U00096_3_prot_AAC75737_1_2648 or lcl_U00096_3_prot_AAC76738_1_3655

119. L-idonate 5-dehydrogenase, EC 1.1.1.264, 1.1.1.366
   5-Dehydro-D-gluconate + H+ + NADH <=> L-Idonate + NAD+  (cytosol)
   Genes: lcl_U00096_3_prot_AAC77224_1_4171

120. L-indonate 5-dehydrogenase (NADP), EC 1.1.1.264
   5-Dehydro-D-gluconate + H+ + NADPH => L-Idonate + NADP+  (cytosol)
   Genes: lcl_U00096_3_prot_AAC77224_1_4171

121. 2-Dehydro-L-gulonate reductase to gluconate (NADPH)
   2-Dehydro-L-gulonate + H+ + NADPH => D-Gluconate + NADP+  (cytosol)
   Genes: lcl_U00096_3_prot_AAC76577_2_3480

122. 2-dehydro-L-gulonate reductase (NADH)
   2-Dehydro-L-gulonate + H+ + NADH => L-Idonate + NAD+  (cytosol)
   Genes: lcl_U00096_3_prot_AAC76577_2_3480

123. 2-dehydro-L-gulonate reductase (NADPH)
   2-Dehydro-L-gulonate + H+ + NADPH => L-Idonate + NADP+  (cytosol)
   Genes: lcl_U00096_3_prot_AAC76577_2_3480

124. 2,5-diketo-D-gluconate reductase (NADH)
   2,5-diketo-D-gluconate + H+ + NADH => 5-Dehydro-D-gluconate + NAD+  (cytosol)
   Genes: lcl_U00096_3_prot_AAC76577_2_3480

125. 2,5-diketo-D-gluconate reductase (NADPH), EC 1.1.1.215
   2,5-diketo-D-gluconate + H+ + NADPH => 5-Dehydro-D-gluconate + NADP+  (cytosol)
   Genes: lcl_U00096_3_prot_AAC76577_2_3480

126. Deoxyribokinase, EC 2.7.1.15
   ATP + Deoxyribose => 2-Deoxy-D-ribose 5-phosphate + ADP + H+  (cytosol)

127. Deoxyribose-phosphate aldolase, EC 4.1.2.4
   2-Deoxy-D-ribose 5-phosphate => Acetaldehyde + Glyceraldehyde 3-phosphate  (cytosol)
   Genes: lcl_U00096_3_prot_AAC77334_1_4280

128. Phosphopentomutase 2 (deoxyribose), EC 5.4.2.7
   2-Deoxy-D-ribose 1-phosphate <=> 2-Deoxy-D-ribose 5-phosphate  (cytosol)
   Genes: lcl_U00096_3_prot_AAC77336_1_4282

129. D(-)-tartrate dehydratase, EC 4.2.1.81
   D-tartrate => H2O + Oxaloacetate  (cytosol)
   Genes: lcl_U00096_3_prot_AAC74684_1_1602 or lcl_U00096_3_prot_AAC77083_1_4030

130. D-xylonate dehydratase
   D-Xylonate <=> 2-dehydro-3-deoxy-D-arabinonate + H2O  (cytosol)
   Genes: lcl_U00096_3_prot_AAC73372_1_261 or lcl_U00096_3_prot_AAC77253_1_4194

131. D-fructose 1-phosphate phosphatase
   D-Fructose 1-phosphate + H2O => D-Fructose + Phosphate  (cytosol)
   Genes: lcl_U00096_3_prot_AAC73909_1_797 or lcl_U00096_3_prot_AAC75353_2_2269 or lcl_U00096_3_prot_AAC75737_1_2648 or lcl_U00096_3_prot_AAC76720_1_3635

132. L-fucose isomerase, EC 5.3.1.3
   L-Fucose <=> L-fuculose  (cytosol)
   Genes: lcl_U00096_3_prot_AAC75844_1_2755

133. L-fuculokinase, EC 2.7.1.51
   ATP + L-fuculose => ADP + L-Fuculose 1-phosphate + H+  (cytosol)
   Genes: lcl_U00096_3_prot_AAC75845_2_2756

134. Beta-fructofuranosidase, EC 3.2.1.26
   H2O + Sucrose 6-phosphate => D-Fructose + D-Glucose 6-phosphate  (cytosol)

135. Fructose-1-phosphate kinase, EC 2.7.1.56
   ATP + D-Fructose 1-phosphate => ADP + D-Fructose 1,6-bisphosphate + H+  (cytosol)
   Genes: lcl_U00096_3_prot_AAC75229_1_2144

136. Fructoselysine 3-epimerase
   Psicoselysine <=> Fructoselysine  (cytosol)
   Genes: lcl_U00096_3_prot_AAT48177_1_3299

137. Fructoselysine Kinase
   ATP + Fructoselysine => ADP + Fructoselysine Phosphate + H+  (cytosol)
   Genes: lcl_U00096_3_prot_AAC76399_1_3300

138. Glycerol-2-phosphate phosphatase, EC 3.1.3.19
   Glycerol 2-phosphate + H2O => Glycerol + Phosphate  (cytosol)
   Genes: lcl_U00096_3_prot_AAC75586_1_2505

139. Glycerol 2-phosphate phosphatase (periplasmic), EC 3.1.3.19
   Glycerol 2-phosphate + H2O => Glycerol + Phosphate  (periplasm)
   Genes: lcl_U00096_3_prot_AAC73486_2_375 or lcl_U00096_3_prot_AAC77025_1_3963

140. Galactarate dehydratase, EC 4.2.1.42
   D-Galactarate => 5-Dehydro-4-deoxy-D-glucarate + H2O  (cytosol)
   Genes: lcl_U00096_3_prot_AAC76162_1_3067

141. 5-dehydro-4-deoxyglucarate aldolase, EC 4.1.2.20
   5-Dehydro-4-deoxy-D-glucarate => 2-Hydroxy-3-oxopropanoate + Pyruvate  (cytosol)
   Genes: lcl_U00096_3_prot_AAC76160_1_3065

142. Hydroxypyruvate isomerase, EC 5.3.1.22
   Hydroxypyruvate <=> 2-Hydroxy-3-oxopropanoate  (cytosol)
   Genes: lcl_U00096_3_prot_AAC73610_1_497

143. Tartronate semialdehyde reductase, EC 1.1.1.60
   2-Hydroxy-3-oxopropanoate + H+ + NADH <=> (R)-Glycerate + NAD+  (cytosol)
   Genes: lcl_U00096_3_prot_AAC73611_1_498 or lcl_U00096_3_prot_AAC75778_1_2689 or lcl_U00096_3_prot_AAC76159_3_3064

144. L-galactonate oxidoreductase, EC 1.1.1.
   L-Galactonate + NAD+ => H+ + NADH + D-Tagaturonate  (cytosol)
   Genes: lcl_U00096_3_prot_AAC77314_4_4258

145. Glucuronate isomerase (D-galacturonate), EC 5.3.1.12
   D-Galacturonate <=> D-Tagaturonate  (cytosol)
   Genes: lcl_U00096_3_prot_AAC76127_1_3034

146. Tagaturonate reductase, EC 1.1.1.58
   D-Altronate + NAD+ <=> H+ + NADH + D-Tagaturonate  (cytosol)
   Genes: lcl_U00096_3_prot_AAT48131_1_1503

147. Galactonate dehydratase, EC 4.2.1.140, 4.2.1.6
   D-Galactonate => 2-Dehydro-3-deoxy-D-galactonate + H2O  (cytosol)
   Genes: lcl_U00096_3_prot_AAC74653_1_1569 or lcl_U00096_3_prot_AAT48197_1_3630

148. 2-dehydro-3-deoxygalactonokinase, EC 2.7.1.178, 2.7.1.58
   2-Dehydro-3-deoxy-D-galactonate + ATP => 2-Dehydro-3-deoxy-D-galactonate 6-phosphate + ADP + H+  (cytosol)
   Genes: lcl_U00096_3_prot_AAC76716_1_3632

149. Aldose-1-epimerase, EC 5.1.3.3
   Beta D-Galactose => D-Galactose  (periplasm)
   Genes: lcl_U00096_3_prot_AAC73843_1_729

150. A-galactosidase (melibiose), EC 3.2.1.22
   H2O + Melibiose => D-Galactose + D-Glucose  (cytosol)
   Genes: lcl_U00096_3_prot_AAC77080_1_4027

151. Galactokinase, EC 2.7.1.6
   ATP + D-Galactose <=> ADP + Alpha-D-Galactose 1-phosphate + H+  (cytosol)
   Genes: lcl_U00096_3_prot_AAC73844_1_730 or lcl_U00096_3_prot_AAC75106_1_2024

152. Glucarate dehydratase, EC 4.2.1.40
   D-Glucarate => 5-Dehydro-4-deoxy-D-glucarate + H2O  (cytosol)
   Genes: lcl_U00096_3_prot_AAC75829_1_2740 or lcl_U00096_3_prot_AAC75830_1_2741

153. Galactitol-1-phosphate dehydrogenase, EC 1.1.1.251
   Galactitol 1-phosphate + NAD+ <=> H+ + NADH + D-Tagatose 6-phosphate  (cytosol)
   Genes: lcl_U00096_3_prot_AAC74652_1_1568 or lcl_U00096_3_prot_AAC75152_1_2069

154. Phosphofructokinase, EC 2.7.1.11, 2.7.1.144, 2.7.1.56
   ATP + D-Tagatose 6-phosphate => ADP + H+ + D-Tagatose 1,6-biphosphate  (cytosol)
   Genes: lcl_U00096_3_prot_AAC76898_1_3836

155. Glycolate oxidase
   Glycolate + Ubiquinone-8 => Glyoxylate + Ubiquinol-8  (cytosol)
   Genes: lcl_U00096_3_prot_AAC76015_1_2924 and lcl_U00096_3_prot_AAT48157_1_2922 and lcl_U00096_3_prot_AAT48158_1_2923

156. Glycolate oxidase
   Glycolate + Menaquinone 8 => Glyoxylate + Menaquinol 8  (cytosol)
   Genes: lcl_U00096_3_prot_AAC76015_1_2924 and lcl_U00096_3_prot_AAT48157_1_2922 and lcl_U00096_3_prot_AAT48158_1_2923

157. Glycolate oxidase
   2-Demethylmenaquinone 8 + Glycolate => 2-Demethylmenaquinol 8 + Glyoxylate  (cytosol)
   Genes: lcl_U00096_3_prot_AAC76015_1_2924 and lcl_U00096_3_prot_AAT48157_1_2922 and lcl_U00096_3_prot_AAT48158_1_2923

158. 3-phosphohydroxypyruvate phosphatase
   3-Phosphohydroxypyruvate + H2O => Hydroxypyruvate + Phosphate  (cytosol)
   Genes: lcl_U00096_3_prot_AAC74883_1_1804

159. Hydroxypyruvate reductase (NADH), EC 1.1.1.26, 1.1.1.29, 1.1.1.81
   H+ + Hydroxypyruvate + NADH => (R)-Glycerate + NAD+  (cytosol)
   Genes: lcl_U00096_3_prot_AAC74117_2_1006 or lcl_U00096_3_prot_AAC76577_2_3480

160. Hydroxypyruvate reductase (NADPH), EC 1.1.1.79, 1.1.1.81
   H+ + Hydroxypyruvate + NADPH => (R)-Glycerate + NADP+  (cytosol)
   Genes: lcl_U00096_3_prot_AAC74117_2_1006 or lcl_U00096_3_prot_AAC76577_2_3480

161. Ketoinositol reductase
   2-Inosose + H+ + NADPH => Myo-Inositol + NADP+  (cytosol)

162. Myo-Inositol:oxygen oxidoreductase, EC 1.13.99.1
   Myo-Inositol + O2 <=> D-Glucuronate + H2O + H+  (cytosol)
   Genes: lcl_U00096_3_prot_AAC76513_1_3415

163. Glucuronate isomerase (D-glucuronate), EC 5.3.1.12
   D-Glucuronate <=> D-Fructuronate  (cytosol)
   Genes: lcl_U00096_3_prot_AAC76127_1_3034

164. Mannonate oxidoreductase, EC 1.1.1.57
   D-Mannonate + NAD+ <=> D-Fructuronate + H+ + NADH  (cytosol)
   Genes: lcl_U00096_3_prot_AAC74615_1_1526 or lcl_U00096_3_prot_AAC75233_1_2149 or lcl_U00096_3_prot_AAC77279_1_4222

165. B-galactosidase, EC 3.2.1.108, 3.2.1.23
   H2O + Lactose => D-Galactose + D-Glucose  (cytosol)
   Genes: lcl_U00096_3_prot_AAC73447_1_337 or lcl_U00096_3_prot_AAT48164_1_3018

166. B-galactosidase, EC 3.2.1.108, 3.2.1.23
   H2O + Lactose => D-Galactose + D-Glucose  (periplasm)
   Genes: lcl_U00096_3_prot_AAC75193_1_2109

167. Lyxose isomerase, EC 5.3.1.-
   L-Lyxose => L-Xylulose  (cytosol)
   Genes: lcl_U00096_3_prot_AAT48234_1_3824

168. L-xylulokinase, EC 2.7.1.53
   ATP + L-Xylulose => ADP + H+ + L-Xylulose 5-phosphate  (cytosol)
   Genes: lcl_U00096_3_prot_AAC73174_1_63 or lcl_U00096_3_prot_AAC76604_1_3511

169. Malate decarboxylating oxidoreductase (decarboxylating), EC 1.1.1.83
   D-Malate + NAD+ => CO2 + NADH + Pyruvate  (cytosol)
   Genes: lcl_U00096_3_prot_AAC74870_1_1791

170. 2-O-alpha-mannosyl-6-phosphate-D-glycerate hydrolase, EC 3.2.1.170
   H2O + 2(alpha-D-Mannosyl-6-phosphate)-D-glycerate => (R)-Glycerate + D-Mannose 6-phosphate  (cytosol)
   Genes: lcl_U00096_3_prot_AAC73826_1_711

171. Mannose 6-phosphate phosphatase
   H2O + D-Mannose 6-phosphate => D-Mannose + Phosphate  (cytosol)
   Genes: lcl_U00096_3_prot_AAC73909_1_797 or lcl_U00096_3_prot_AAC74797_1_1716 or lcl_U00096_3_prot_AAC76720_1_3635 or lcl_U00096_3_prot_AAT48225_1_3754

172. Phosphomannomutase, EC 5.4.2.8
   D-Mannose 1-phosphate <=> D-Mannose 6-phosphate  (cytosol)
   Genes: lcl_U00096_3_prot_AAC75109_1_2027

173. 1-O-Methyl-Beta-D-glucuronidase
   H2O + 1-O-methyl-Beta-D-glucuronate => D-Glucuronate + Methanol  (cytosol)
   Genes: lcl_U00096_3_prot_AAC74689_1_1607

174. D-mannonate hydrolyase, EC 4.2.1.8
   D-Mannonate => 2-Dehydro-3-deoxy-D-gluconate + H2O  (cytosol)
   Genes: lcl_U00096_3_prot_AAC77278_1_4221

175. 2-Oxobutanoate formate lyase, EC 2.3.1.54
   2-Oxobutanoate + CoA => Formate + Propanoyl-CoA  (cytosol)
   Genes: lcl_U00096_3_prot_AAC73988_1_877 or (lcl_U00096_3_prot_AAC73988_1_877 and lcl_U00096_3_prot_AAC73989_1_878) or (lcl_U00096_3_prot_AAC73988_1_877 and lcl_U00096_3_prot_AAC75632_1_2554) or (lcl_U00096_3_prot_AAC73988_1_877 and lcl_U00096_3_prot_AAT48170_1_3055) or (lcl_U00096_3_prot_AAC73988_1_877 and lcl_U00096_3_prot_AAC73989_1_878 and lcl_U00096_3_prot_AAC75632_1_2554)

176. Formyl-CoA Transferase, EC 2.8.3.16
   Formyl-CoA(4-) + Oxalate <=> Formate + Oxalyl-CoA  (cytosol)
   Genes: lcl_U00096_3_prot_AAC75433_1_2349

177. Oxalyl-CoA decarboxylase, EC 4.1.1.8
   H+ + Oxalyl-CoA => CO2 + Formyl-CoA(4-)  (cytosol)
   Genes: lcl_U00096_3_prot_AAC75432_1_2348

178. Phytase (periplasm)
   6 H2O + Myo-Inositol hexakisphosphate => Myo-Inositol + 6 Phosphate  (periplasm)
   Genes: lcl_U00096_3_prot_AAC74065_1_955

179. Propane-1,2-diol:NADP+ 1-oxidoreductase, EC 1.1.1
   H+ + D-Lactaldehyde + NADPH => (R)-Propane-1,2-diol + NADP+  (cytosol)
   Genes: lcl_U00096_3_prot_AAC73428_1_319

180. Phenylpropanoate Dioxygenase, EC 1.14.12.19
   H+ + NADH + O2 + Phenylpropanoate => Cis-3-(3-carboxyethyl)-3,5-cyclohexadiene-1,2-diol + NAD+  (cytosol)
   Genes: lcl_U00096_3_prot_AAC75591_1_2511 and lcl_U00096_3_prot_AAC75592_1_2512 and lcl_U00096_3_prot_AAC75593_1_2513 and lcl_U00096_3_prot_AAC75595_1_2515

181. 2,3-dihydroxyphenylpropionate dehydrogenase, EC 1.3.1.87
   Cis-3-(3-carboxyethyl)-3,5-cyclohexadiene-1,2-diol + NAD+ => 3-(2,3-Dihydroxyphenyl)propanoate + H+ + NADH  (cytosol)
   Genes: lcl_U00096_3_prot_AAC75594_1_2514

182. Ribose 5-phosphate phosphatase
   H2O + Alpha-D-Ribose 5-phosphate => Phosphate + D-Ribose  (periplasm)
   Genes: lcl_U00096_3_prot_AAC73486_2_375 or lcl_U00096_3_prot_AAC77025_1_3963

183. L-rhamnose isomerase, EC 5.3.1.14
   L-Rhamnose <=> L-Rhamnulose  (cytosol)
   Genes: lcl_U00096_3_prot_AAT48234_1_3824

184. Rhamnulokinase, EC 2.7.1.5
   ATP + L-Rhamnulose => ADP + H+ + L-Rhamnulose 1-phosphate  (cytosol)
   Genes: lcl_U00096_3_prot_AAC76886_1_3825

185. Ribulose-5-Phosphate Phosphatase
   H2O + D-Ribulose 5-phosphate => Phosphate + D-Ribulose  (cytosol)
   Genes: lcl_U00096_3_prot_AAC75353_2_2269

186. D Tagatose 1 phosphate kinase
   ATP + D-Tagatose-1-phosphate => ADP + H+ + D-Tagatose 1,6-biphosphate  (cytosol)
   Genes: lcl_U00096_3_prot_AAC74793_1_1712

187. L(+)-tartrate dehydratase, EC 4.2.1.32
   L-tartrate => H2O + Oxaloacetate  (cytosol)
   Genes: lcl_U00096_3_prot_AAC76098_1_3005 or (lcl_U00096_3_prot_AAC76097_1_3004 and lcl_U00096_3_prot_AAC76098_1_3005)

188. Taurine dioxygenase, EC 1.14.11.17
   2-Oxoglutarate + O2 + Taurine => Aminoacetaldehyde + CO2 + H+ + Sulfite + Succinate  (cytosol)
   Genes: lcl_U00096_3_prot_AAC73471_1_361

189. Alpha,alpha-trehalase (periplasm), EC 3.2.1.28
   H2O + Trehalose => 2 D-Glucose  (periplasm)
   Genes: lcl_U00096_3_prot_AAC74281_1_1171

190. UDP-N-acetyl-D-galactosamine pyrophosphohydrolase (periplasm), EC 3.6.1.45
   H2O + UDP-N-acetyl-D-galactosamine => N-Acetyl-D-galactosamine 1-phosphate + 2 H+ + UMP  (periplasm)
   Genes: lcl_U00096_3_prot_AAC73582_1_471

191. N-acetyl-D-galactosamine 1-phosphatase (periplasm), EC 3.1.3.10
   N-Acetyl-D-galactosamine 1-phosphate + H2O => N-Acetyl-D-galactosamine + Phosphate  (periplasm)

192. UDP-N-acetyl-D-glucosamine pyrophosphohydrolase (periplasm), EC 3.6.1.45
   H2O + UDP-N-acetyl-D-glucosamine => N-Acetyl-D-glucosamine 1-phosphate + 2 H+ + UMP  (periplasm)
   Genes: lcl_U00096_3_prot_AAC73582_1_471

193. UDPgalactose pyrophosphohydrolase, EC 3.6.1.45
   H2O + UDPgalactose => Alpha-D-Galactose 1-phosphate + 2 H+ + UMP  (periplasm)
   Genes: lcl_U00096_3_prot_AAC73582_1_471

194. D-galactose 1-phosphatase, EC 3.1.3.94
   Alpha-D-Galactose 1-phosphate + H2O => D-Galactose + Phosphate  (periplasm)
   Genes: lcl_U00096_3_prot_AAC74087_1_980

195. UDPglucose pyrophosphohydrolase, EC 3.6.1.45, 3.6.1.8, 3.6.1.9
   H2O + UDPglucose => D-Glucose 1-phosphate + 2 H+ + UMP  (periplasm)
   Genes: lcl_U00096_3_prot_AAC73582_1_471

196. UDP-D-glucuronate pyrophosphohydrolase (periplasm)
   H2O + UDP-D-glucuronate => D-Glucuronate 1-phosphate + 2 H+ + UMP  (periplasm)
   Genes: lcl_U00096_3_prot_AAC73582_1_471

197. Uridine hydrolase, EC 3.2.2.3
   H2O + Uridine => D-Ribose + Uracil  (cytosol)
   Genes: lcl_U00096_3_prot_AAC73141_1_30 or lcl_U00096_3_prot_AAC73752_1_641 or lcl_U00096_3_prot_AAC75223_1_2138

198. Xylose isomerase, EC 5.3.1.5
   D-Xylose <=> D-Xylulose  (cytosol)
   Genes: lcl_U00096_3_prot_AAC76589_1_3495

199. Xylulokinase, EC 2.7.1.17
   ATP + D-Xylulose => ADP + H+ + D-Xylulose 5-phosphate  (cytosol)
   Genes: lcl_U00096_3_prot_AAC73174_1_63 or lcl_U00096_3_prot_AAC76588_1_3494

200. Gamma-glutamyl-gamma aminobutyric acid dehydrogenase, EC 1.2.1.-
   Gamma-glutamyl-gamma-butyraldehyde + H2O + NADP+ <=> Gamma-glutamyl-gamma aminobutyric acid + 2 H+ + NADPH  (cytosol)
   Genes: lcl_U00096_3_prot_AAC74382_1_1283

201. Gamma-glutamyl-gamma-aminobutyric acid hydrolase, EC 3.5.1.94
   Gamma-glutamyl-gamma aminobutyric acid + H2O => 4-Aminobutanoate + L-Glutamate  (cytosol)
   Genes: lcl_U00096_3_prot_AAC74380_2_1281

202. Gamma glutamyl putrescine synthase, EC 6.3.1.11
   ATP + L-Glutamate + Putrescine => ADP + Gamma-glutamyl-putrescine + H+ + Phosphate  (cytosol)
   Genes: lcl_U00096_3_prot_AAC74379_2_1280

203. Gamma glutamyl putrescine oxidase
   Gamma-glutamyl-putrescine + H2O + O2 => Gamma-glutamyl-gamma-butyraldehyde + Hydrogen peroxide + Ammonium  (cytosol)
   Genes: lcl_U00096_3_prot_AAC74383_1_1284